Clostridium difficile 630 (csbl/Jenior_CdifficileGENRE_2021): Carbon fixation in photosynthetic organisms
Organism: Clostridioides difficile 630
3 reactions and 7 genes.
The model file names no subsystems; reactions are grouped by the subsystem or pathway that their identifiers have in BiGG, VMH, KEGG or MetaCyc, so a group may be only a fragment of its pathway.

1. Sedoheptulose 1,7-bisphosphate D-glyceraldehyde-3-phosphate-lyase (rxn01334_c), EC 4.1.2.-, 4.1.2.13
   Sedoheptulose 1,7-bisphosphate <=> Glycerone-phosphate + D-Erythrose4-phosphate  (cytosol)
   Genes: 272563.8.peg.423

2. D-Fructose 6-phosphate:D-glyceraldehyde-3-phosphate glycolaldehyde transferase (rxn00785_c), EC 2.2.1.1
   D-fructose-6-phosphate + Glyceraldehyde3-phosphate <=> D-Xylulose5-phosphate + D-Erythrose4-phosphate  (cytosol)
   Genes: (272563.8.peg.3625 or 272563.8.peg.2439) and (272563.8.peg.2438 or 272563.8.peg.3624)

3. Sedoheptulose 1,7-bisphosphate 1-phosphohydrolase (rxn01345_c), EC 3.1.3.11, 3.1.3.37
   H2O + Sedoheptulose 1,7-bisphosphate => Phosphate + Sedoheptulose7-phosphate  (cytosol)
   Genes: 272563.8.peg.2306 or 272563.8.peg.774